A KEGG organism pathway
Organism: Clostridium perfringens 13 (Prokaryotes > Bacteria > Clostridia > Clostridium)
Derived from the reference map by orthology, which does not show that the pathway is active here.

## Reaction sequence 1 (genes listed for only part of it)
1. D-Ribulose 5-phosphate + Formaldehyde => D-arabino-Hex-3-ulose 6-phosphate. Reaction R05338. No gene is listed for this step.
2. D-arabino-Hex-3-ulose 6-phosphate => D-Fructose 6-phosphate. Reaction R05339. No gene is listed for this step.
3. D-Fructose 6-phosphate => D-Fructose 1,6-bisphosphate. ATP + D-Fructose 6-phosphate <=> ADP + D-Fructose 1,6-bisphosphate (R00756, EC 2.7.1.11). Catalysed by 6-phosphofructokinase 1: CPE0361; ATP-dependent phosphofructokinase / diphosphate-dependent phosphofructokinase: CPE1185, CPE1467.
4. D-Fructose 1,6-bisphosphate <=> D-Glyceraldehyde 3-phosphate. D-Fructose 1,6-bisphosphate <=> Glycerone phosphate + D-Glyceraldehyde 3-phosphate (R01068, EC 4.1.2.13). Catalysed by fructose-bisphosphate aldolase, class II: CPE0086, CPE1350.

## Further reactions
* Glycine => L-Serine. 5,10-Methylenetetrahydrofolate + Glycine + H2O <=> Tetrahydrofolate + L-Serine (R00945, EC 2.1.2.1). Catalysed by glycine hydroxymethyltransferase: CPE1929.
* 2-Phospho-D-glycerate <=> Phosphoenolpyruvate. 2-Phospho-D-glycerate <=> Phosphoenolpyruvate + H2O (R00658, EC 4.2.1.11). Catalysed by enolase 1/2/3: CPE1299.
* Phosphoenolpyruvate => Oxaloacetate. Orthophosphate + Oxaloacetate <=> H2O + Phosphoenolpyruvate + CO2 (R00345, EC 4.1.1.31). Catalysed by phosphoenolpyruvate carboxylase: CPE1094.
* Acetate <=> Acetyl phosphate. ATP + Acetate <=> ADP + Acetyl phosphate (R00315, EC 2.7.2.1). Catalysed by acetate kinase: CPE0217, CPE1724.
* Acetyl phosphate <=> Acetyl-CoA. Acetyl-CoA + Orthophosphate <=> CoA + Acetyl phosphate (R00230, EC 2.3.1.8). Catalysed by phosphate acetyltransferase: CPE1725.
* (2R)-O-Phospho-3-sulfolactate => (2R)-3-Sulfolactate. (2R)-O-Phospho-3-sulfolactate + H2O <=> (2R)-3-Sulfolactate + Orthophosphate (R05789, EC 3.1.3.71). Catalysed by 2-phosphosulfolactate phosphatase: CPE2556.
* 3-Phospho-D-glycerate => 3-Phosphonooxypyruvate. 3-Phospho-D-glycerate + NAD+ <=> 3-Phosphonooxypyruvate + NADH + H+ (R01513, EC 1.1.1.95). Catalysed by D-3-phosphoglycerate dehydrogenase / 2-oxoglutarate reductase: CPE0054.
* CO2 <=> CO. CO + H2O + 2 Oxidized ferredoxin <=> CO2 + 2 Reduced ferredoxin + 2 H+ (R07157, EC 1.2.7.4). Catalysed by anaerobic carbon-monoxide dehydrogenase iron sulfur subunit: CPE1796.
* L-Serine => 5,10-Methylenetetrahydromethanopterin. L-Serine + 5,6,7,8-Tetrahydromethanopterin <=> 5,10-Methylenetetrahydromethanopterin + Glycine + H2O (R09099, EC 2.1.2.1). Catalysed by glycine hydroxymethyltransferase: CPE1929.
* 2-Phospho-D-glycerate <=> 3-Phospho-D-glycerate (R01518, EC 5.4.2.12). Catalysed by 2,3-bisphosphoglycerate-independent phosphoglycerate mutase: CPE1301.

This pathway is Methane metabolism - Clostridium perfringens 13.
KEGG pathway cpe00680
Class: Metabolism > Energy metabolism

Methane is metabolized principally by methanotrophs and methanogens in the global carbon cycle. Methanotrophs consume methane as the only source of carbon, while methanogens produce methane as a metabolic byproduct. Methylotrophs, which are microorganisms that can obtain energy for growth by oxidizing one-carbon compounds, such as methanol and methane, are situated between methanotrophs and methanogens. Methanogens can obtain energy for growth by converting a limited number of substrates to methane under anaerobic conditions. Three types of methanogenic pathways are known: CO2 to methane, methanol to methane, and acetate to methane. Methanogens use 2-mercaptoethanesulfonate (CoM; coenzyme M) as the terminal methyl carrier in methanogenesis and have four enzymes for CoM biosynthesis. Coenzyme B-Coenzyme M heterodisulfide reductase (Hdr), requiring for the final reaction steps of methanogenic pathway, is divided into two types: cytoplasmic HdrABC in most methanogens and membrane-bound HdrED in Methanosarcina species. In methanotrophs and methyltrophs methane is oxidized to form formaldehyde, which is at the diverging point for further oxidation to CO2 for energy source and assimilation for biosynthesis. There are three pathways that convert formaldehyde to C2 or C3 compounds: serine pathway, ribulose monophosphate pathway, and xylulose monophosphate pathway. The first two pathways are found in prokaryotes and the third is found in yeast. As a special case of methylotrophs, various amines can be used as carbon sources in trimethylamine metabolism.
